# Methane metabolism - Aeromonas hydrophila subsp. hydrophila ATCC 7966
KEGG pathway aha00680
Organism: Aeromonas hydrophila subsp. hydrophila ATCC 7966 (Prokaryotes > Bacteria > other Gammaproteobacteria > Aeromonas)
Projected from a reference pathway through KEGG orthologs, so not all of it need apply to this organism.
Class: Metabolism > Energy metabolism

## Serine biosynthesis, glycerate-3P => serine (module M00020, complete in this genome)
1. 3-Phospho-D-glycerate => 3-Phosphonooxypyruvate. 3-Phospho-D-glycerate + NAD+ <=> 3-Phosphonooxypyruvate + NADH + H+ (R01513, EC 1.1.1.95). Catalysed by D-3-phosphoglycerate dehydrogenase / 2-oxoglutarate reductase: AHA_3354, AHA_2731.
2. 3-Phosphonooxypyruvate => O-Phospho-L-serine. O-Phospho-L-serine + 2-Oxoglutarate <=> 3-Phosphonooxypyruvate + L-Glutamate (R04173, EC 2.6.1.52). Catalysed by phosphoserine aminotransferase: serC (AHA_1978).
3. O-Phospho-L-serine => L-Serine. O-Phospho-L-serine + H2O <=> L-Serine + Orthophosphate (R00582, EC 3.1.3.3). Catalysed by phosphoserine phosphatase: AHA_3685.

## Formaldehyde assimilation, serine pathway (module M00346, partly present)
1. Glycine => L-Serine. 5,10-Methylenetetrahydrofolate + Glycine + H2O <=> Tetrahydrofolate + L-Serine (R00945, EC 2.1.2.1). Catalysed by glycine hydroxymethyltransferase: glyA (AHA_3336).
2. L-Serine => Hydroxypyruvate. Reaction R00588. No gene is listed for this step.
3. Hydroxypyruvate => D-Glycerate. D-Glycerate + NAD+ <=> Hydroxypyruvate + NADH + H+ (R01388, EC 1.1.1.29). Catalysed by glycerate dehydrogenase: AHA_3230.
4. D-Glycerate => 2-Phospho-D-glycerate. Reaction R08572. No gene is listed for this step.
5. 2-Phospho-D-glycerate <=> Phosphoenolpyruvate. 2-Phospho-D-glycerate <=> Phosphoenolpyruvate + H2O (R00658, EC 4.2.1.11). Catalysed by enolase 1/2/3: eno (AHA_0821).
6. Phosphoenolpyruvate => Oxaloacetate. Orthophosphate + Oxaloacetate <=> H2O + Phosphoenolpyruvate + CO2 (R00345, EC 4.1.1.31). Catalysed by phosphoenolpyruvate carboxylase: ppc (AHA_0591).
7. Oxaloacetate => (S)-Malate. (S)-Malate + NAD+ <=> Oxaloacetate + NADH + H+ (R00342, EC 1.1.1.37). Catalysed by malate dehydrogenase: mdh (AHA_0659).
8. (S)-Malate => L-Malyl-CoA. Reaction R01256. No gene is listed for this step.
9. L-Malyl-CoA => Glyoxylate. Reaction R00473. No gene is listed for this step.
10. Glyoxylate => Glycine. Reaction R00588. No gene is listed for this step.

## Formaldehyde assimilation, xylulose monophosphate pathway (module M00344, partly present)
1. Formaldehyde => Glycerone. Reaction R01440. No gene is listed for this step.
2. Glycerone => Glycerone phosphate. Reaction R01011. No gene is listed for this step.
3. Glycerone phosphate <=> D-Fructose 1,6-bisphosphate. D-Fructose 1,6-bisphosphate <=> Glycerone phosphate + D-Glyceraldehyde 3-phosphate (R01068, EC 4.1.2.13). Catalysed by fructose-bisphosphate aldolase, class II: fbaA (AHA_0782).
4. D-Fructose 1,6-bisphosphate => D-Fructose 6-phosphate. D-Fructose 1,6-bisphosphate + H2O <=> D-Fructose 6-phosphate + Orthophosphate (R00762, EC 3.1.3.11). Catalysed by fructose-1,6-bisphosphatase II: glpX (AHA_0464); fructose-1,6-bisphosphatase I: fbp (AHA_2002).

## Further reactions
  Acetate <=> Acetyl phosphate. ATP + Acetate <=> ADP + Acetyl phosphate (R00315, EC 2.7.2.1). Catalysed by acetate kinase: ackA-1 (AHA_0891), ackA-2 (AHA_3586).
  Acetyl phosphate <=> Acetyl-CoA. Acetyl-CoA + Orthophosphate <=> CoA + Acetyl phosphate (R00230, EC 2.3.1.8). Catalysed by phosphate acetyltransferase: AHA_0890.
  Acetate <=> Acetyl-CoA. ATP + Acetate + CoA <=> AMP + Diphosphate + Acetyl-CoA (R00235, EC 6.2.1.1). Catalysed by acetyl-CoA synthetase: acsA (AHA_3344).
  (2R)-3-Sulfolactate => 3-Sulfopyruvate. (2R)-3-Sulfolactate + NAD+ <=> 3-Sulfopyruvate + NADH + H+ (R07136, EC 1.1.1.37). Catalysed by malate dehydrogenase: mdh.
  D-Fructose 6-phosphate => D-Fructose 1,6-bisphosphate. ATP + D-Fructose 6-phosphate <=> ADP + D-Fructose 1,6-bisphosphate (R00756, EC 2.7.1.11). Catalysed by 6-phosphofructokinase 1: pfkA (AHA_2383).
  L-Serine => 5,10-Methylenetetrahydromethanopterin. L-Serine + 5,6,7,8-Tetrahydromethanopterin <=> 5,10-Methylenetetrahydromethanopterin + Glycine + H2O (R09099, EC 2.1.2.1). Catalysed by glycine hydroxymethyltransferase: glyA.
  2-Phospho-D-glycerate <=> 3-Phospho-D-glycerate (R01518, EC 5.4.2.12). Catalysed by 2,3-bisphosphoglycerate-independent phosphoglycerate mutase: gpmI (AHA_0293).
  Formate => CO2. Formate + NAD+ <=> H+ + CO2 + NADH (R00519, EC 1.17.1.9). Catalysed by formate dehydrogenase major subunit: AHA_3063; formate dehydrogenase iron-sulfur subunit: AHA_3062; formate dehydrogenase subunit gamma: AHA_3061.
  CO2 => Formate. CO2 + Hydrogen <=> Formate (R12754, EC 1.17.98.5). Catalysed by formate dehydrogenase (hydrogenase) / hydrogen-dependent carbon dioxide reductase: fdhA (AHA_2495).
  Pyruvate => Phosphoenolpyruvate. ATP + Pyruvate + H2O <=> AMP + Phosphoenolpyruvate + Orthophosphate (R00199, EC 2.7.9.2). Catalysed by pyruvate, water dikinase: ppsA (AHA_2691).
  S-(Hydroxymethyl)glutathione => S-Formylglutathione. S-(Hydroxymethyl)glutathione + NAD+ <=> S-Formylglutathione + NADH + H+ (R06983, EC 1.1.1.284). Catalysed by S-(hydroxymethyl)glutathione dehydrogenase / alcohol dehydrogenase: AHA_0214.
  S-Formylglutathione => Formate. S-Formylglutathione + H2O <=> Formate + Glutathione (R00527, EC 3.1.2.12). Catalysed by S-formylglutathione hydrolase: AHA_0213.
  Trimethylamine N-oxide => Trimethylamine. Trimethylamine + 2 Ferricytochrome c + H2O <=> Trimethylamine N-oxide + 2 Ferrocytochrome c + 2 H+ (R02560, EC 1.7.2.3). Catalysed by trimethylamine-N-oxide reductase (cytochrome c): AHA_4049.

## Other genes on the map
  AHA_4048: cytochrome c-type protein TorC [K03532]
  AHA_3338: chaperone protein TorD [K03533]

## Modules complete in this genome
  Serine biosynthesis, glycerate-3P => serine (M00020)
